Pyruvate metabolism in Helicobacter pylori Rif1
Subsystem of Path2Models BMID000000142815, a genome-scale metabolic model of Helicobacter pylori Rif1. It holds 20 reactions and 24 genes.
The model assigns no subsystems; reactions are grouped by the KEGG pathway of their KEGG reaction, so a group may be only a fragment of its pathway. Arrows are two-way because the pipeline did not curate directions.

1. Acetyl-CoA:acetyl-CoA C-acetyltransferase (MNXR341_i), EC 2.3.1.16, 2.3.1.9
   CoA + acetoacetyl-CoA(4-) <-> 2 acetyl-CoA(4-)  (intracellular)
   Genes: C695_03555

2. pyruvate:ferredoxin 2-oxidoreductase (CoA-acetylating) (MNXR56605_i), EC 1.2.7.-, 1.2.7.1
   H(+) + CO(2) + reduced ferredoxin + acetyl-CoA(4-) <-> CoA + oxidized ferredoxin + pyruvate  (intracellular)
   Genes: C695_05720 or C695_05725 or C695_05730 or C695_05735

3. ATP:pyruvate,water phosphotransferase (MNXR4414_i), EC 2.7.9.2
   H2O + pyruvate + ATP <-> 2 H(+) + AMP + phosphoenolpyruvate + phosphate  (intracellular)
   Genes: C695_00595

4. ATP:pyruvate 2-O-phosphotransferase (MNXR4545_i), EC 2.7.1.40
   pyruvate + ATP <-> H(+) + ADP + phosphoenolpyruvate  (intracellular)
   Genes: C695_00985 or C695_00595

5. NTP:pyruvate O2-phosphotransferase (MNXR15015_i), EC 2.7.1.40
   pyruvate + ribonucleoside triphosphate <-> ribonucleoside diphosphate + phosphoenolpyruvate  (intracellular)
   Genes: C695_00595

6. Acetyl-CoA:formate C-acetyltransferase (MNXR4175_i), EC 1.97.1.4, 2.3.1.54
   CoA + pyruvate <-> acetyl-CoA(4-) + formate  (intracellular)
   Genes: C695_05720 or C695_05725 or C695_05730 or C695_05735

7. acetyl-CoA:phosphate acetyltransferase (MNXR4502_i), EC 2.3.1.8
   CoA + acetyl phosphate(2-) <-> acetyl-CoA(4-) + phosphate  (intracellular)
   Genes: C695_04650 or C695_04665

8. acetyl adenylate:CoA acetyltransferase (MNXR56276_i), EC 6.2.1.1
   H(+) + AMP + acetyl-CoA(4-) <-> CoA + acetyl AMP  (intracellular)
   Genes: C695_05410

9. ATP:acetate adenylyltransferase (MNXR56306_i), EC 6.2.1.1
   H(+) + acetate + ATP <-> diphosphate(3-) + acetyl AMP  (intracellular)
   Genes: C695_05410

10. diphosphate:acetate phosphotransferase (MNXR8294_i), EC 2.7.2.12
   acetyl phosphate(2-) + phosphate <-> diphosphate(3-) + acetate  (intracellular)
   Genes: C695_04645

11. ATP:acetate phosphotransferase (MNXR390_i), EC 2.7.2.1, 2.7.2.15
   acetyl phosphate(2-) + ADP <-> acetate + ATP  (intracellular)
   Genes: C695_04645

12. Acetate:CoA ligase (ADP-forming) (MNXR9724_i), EC 6.2.1.13
   CoA + acetate + ATP <-> acetyl-CoA(4-) + ADP + phosphate  (intracellular)
   Genes: C695_05410

13. Acetyl-CoA:carbon-dioxide ligase (ADP-forming) (MNXR358_i), EC 6.4.1.2
   H(+) + malonyl-CoA(5-) + ADP + phosphate <-> acetyl-CoA(4-) + ATP + bicarbonate  (intracellular)
   Genes: C695_01880 or C695_01885 or C695_02875 or C695_04895

14. acetyl-CoA:enzyme N6-(dihydrolipoyl)lysine S-acetyltransferase (MNXR15075_i), EC 2.3.1.12
   dihydrolipoylprotein + acetyl-CoA(4-) <-> CoA + [Dihydrolipoyllysine-residue acetyltransferase] S-acetyldihydrolipoyllysine  (intracellular)
   Genes: C695_05720 or C695_05725 or C695_05730 or C695_05735

15. R03270 (MNXR59470_i), EC 1.2.4.1
   H(+) + [Dihydrolipoyllysine-residue acetyltransferase] S-acetyldihydrolipoyllysine + Thiamine diphosphate <-> 2-Hydroxyethyl-ThPP + Enzyme N6-(lipoyl)lysine  (intracellular)
   Genes: C695_05720 or C695_05725 or C695_05730 or C695_05735

16. pyruvate:thiamin diphosphate acetaldehydetransferase (decarboxylating) (MNXR59103_i), EC 1.2.4.1, 2.2.1.6, 4.1.1.1
   H(+) + H(+) + pyruvate + Thiamine diphosphate <-> CO(2) + 2-Hydroxyethyl-ThPP  (intracellular)
   Genes: C695_05720 or C695_05725 or C695_05730 or C695_05735

17. enzyme N6-(dihydrolipoyl)lysine:NAD+ oxidoreductase (MNXR60456_i), EC 1.8.1.4
   H(+) + NADH(2-) + Enzyme N6-(lipoyl)lysine <-> dihydrolipoylprotein + NAD(+)  (intracellular)
   Genes: C695_03040 or C695_03045 or C695_03050 or C695_03055 or C695_05720 or C695_05725 or C695_05730 or C695_05735

18. Succinate:ubiquinone oxidoreductase (MNXR35686_i), EC 1.3.5.1
   succinate(2-) + Ubiquinone <-> Ubiquinol + fumarate(2-)  (intracellular)
   Genes: C695_00950 or C695_00955 or C695_00960

19. (S)-malate hydro-lyase (fumarate-forming) (MNXR2338_i), EC 4.2.1.2
   H2O + fumarate(2-) <-> (S)-malate  (intracellular)
   Genes: C695_06850

20. (S)-Malate:(acceptor) oxidoreductase (MNXR59231_i), EC 1.1.5.4, 1.1.99.16
   H(+) + FAD + (S)-malate <-> H(+) + FADH2 + oxaloacetate  (intracellular)
   Genes: C695_00420

Genes: C695_05720, C695_05725, C695_05730, C695_05735, C695_06850, C695_03555, C695_04650, C695_04665, C695_04645, C695_00595, C695_00420, C695_05410, C695_01880, C695_01885, C695_02875, C695_04895, C695_00985, C695_03040, C695_03045, C695_03050, C695_03055, C695_00950, C695_00955, C695_00960